Arnold2014_fum2_Cntl_Loopless_tpt1 (HAHerrmann/FluxSamplingCol0Fum2): aspartate synthesis
Organism: Arabidopsis thaliana
5 reactions and 11 genes.

- Oxaloacetate + Glutamate => alpha-Ketoglutarate, 2-Oxoglutarate + Aspartate in the cytosol. Asp aminotransferase (EC 2.6.1.1), encoded by ACS12 [AT5G51690] or ACS10 [AT1G62960] or ASP4 [AT1G62800] or ASP2 [AT5G19550]. Closed in the default model.
- Oxaloacetate + Glutamate => alpha-Ketoglutarate, 2-Oxoglutarate + Aspartate in the chloroplast. Asp aminotransferase (EC 2.6.1.1), encoded by AAT [AT2G22250] or ASP5 [AT4G31990]. Closed in the default model.
- Glutamate + Oxaloacetate <=> alpha-Ketoglutarate, 2-Oxoglutarate + Aspartate in the mitochondrion. Asp aminotransferase (EC 2.6.1.1), encoded by ASP3 [AT5G11520] or ASP1 [AT2G30970].
- Glutamate + Oxaloacetate <=> alpha-Ketoglutarate, 2-Oxoglutarate + Aspartate in the peroxisome. Asp aminotransferase (EC 2.6.1.1), encoded by ASP3 [AT5G11520].
- Asparagine + H2O, water => Aspartate + Ammonia in the cytosol. Asnase_c (EC 3.5.1.1), encoded by 2*(ASPGA1 [AT5G08100]) and 2*(ASPGB1 [AT3G16150]). Closed in the default model.